Heme synthesis in Serratia sp FGI94
Subsystem of AGORA2 Serratia sp FGI94, a genome-scale metabolic model of Serratia sp FGI94, version 2.01. It holds 9 reactions and 9 genes.

1. Ferrochelatase, Cytosol
   Fe2+ + Protoporphyrin -> 2 H+ + Protoheme  (cytosol)
   Genes: Serratia_sp_FGI94__.RAST.CDS.1039
   MetaNetX MNXR70157

2. Heme O synthase, EC 2.5.1.-
   Farnesyl diphosphate + H2O + Protoheme -> Heme O + Diphosphate  (cytosol)
   Genes: Serratia_sp_FGI94__.RAST.CDS.973
   MetaNetX MNXR83103

3. glutamate-1-semialdehyde aminotransferase, EC 5.4.3.8
   L-Glutamate 1-semialdehyde <-> 5-Amino-4-oxopentanoate  (cytosol)
   Genes: Serratia_sp_FGI94__.RAST.CDS.716
   MetaNetX MNXR2422

4. Porphobilinogen Synthase, EC 4.2.1.24
   2 5-Amino-4-oxopentanoate -> 2 H2O + H+ + Porphobilinogen  (cytosol)
   Genes: Serratia_sp_FGI94__.RAST.CDS.213 or Serratia_sp_FGI94__.RAST.CDS.1754
   Rhea 24067; KEGG R00036; MetaNetX MNXR103095

5. Hydroxymethylbilane Synthase, EC 2.5.1.61, 4.3.1.8
   H2O + 4 Porphobilinogen -> Hydroxymethylbilane + 4 Ammonium  (cytosol)
   Genes: Serratia_sp_FGI94__.RAST.CDS.142
   Rhea 13188; KEGG R00084; MetaNetX MNXR100658

6. Uroporphyrinogen-Iii Synthase, EC 4.2.1.75
   Hydroxymethylbilane -> H2O + Uroporphyrinogen III  (cytosol)
   Genes: Serratia_sp_FGI94__.RAST.CDS.141
   KEGG R03165; MetaNetX MNXR105139

7. Uroporphyrinogen Decarboxylase (Uroporphyrinogen Iii), EC 4.1.1.37
   4 H+ + Uroporphyrinogen III -> 4 CO2 + Coproporphyrinogen III  (cytosol)
   Genes: Serratia_sp_FGI94__.RAST.CDS.248
   KEGG R03197; MetaNetX MNXR105140

8. Coproporphyrinogen Oxidase (O2 Required), EC 1.3.3.3
   Coproporphyrinogen III + 2 H+ + O2 -> 2 CO2 + 2 H2O + Protoporphyrinogen IX  (cytosol)
   Genes: Serratia_sp_FGI94__.RAST.CDS.3249
   Rhea 18260; KEGG R03220; MetaNetX MNXR96880

9. uroporphyrinogen decarboxylase (uroporphyrinogen I), EC 4.1.1.37
   UroporphyrinogenI + 4 H+ -> 4 CO2 + Coproporphyrinogen I  (cytosol)
   Genes: Serratia_sp_FGI94__.RAST.CDS.248
   MetaNetX MNXR5289

Genes: Serratia_sp_FGI94__.RAST.CDS.3249, Serratia_sp_FGI94__.RAST.CDS.1039, Serratia_sp_FGI94__.RAST.CDS.716, Serratia_sp_FGI94__.RAST.CDS.973, Serratia_sp_FGI94__.RAST.CDS.142, Serratia_sp_FGI94__.RAST.CDS.213, Serratia_sp_FGI94__.RAST.CDS.1754, Serratia_sp_FGI94__.RAST.CDS.141, Serratia_sp_FGI94__.RAST.CDS.248